EC_HMR_wBiomass (SysBioChalmers/EnzymeConstrained_humanModels): Transport (part 47 of 102)
Organism: Homo sapiens
22879 reactions.
The model file names no subsystems; reactions are grouped by the subsystem or pathway that their identifiers have in BiGG, VMH, KEGG or MetaCyc, so a group may be only a fragment of its pathway.

10659. (No15) (HMR_2085No15)
   2.89352e-08 prot_Q16772 [peroxisome] + pmet_HMR_2085 [endoplasmic reticulum] → estrone-3,4-quinone [endoplasmic reticulum] + GSH [endoplasmic reticulum]

10660. (No16) (HMR_2085No16)
   2.89352e-08 prot_Q7RTV2 [peroxisome] + pmet_HMR_2085 [endoplasmic reticulum] → estrone-3,4-quinone [endoplasmic reticulum] + GSH [endoplasmic reticulum]

10661. (No17) (HMR_2085No17)
   2.89352e-08 prot_Q9Y2Q3 [peroxisome] + pmet_HMR_2085 [endoplasmic reticulum] → estrone-3,4-quinone [endoplasmic reticulum] + GSH [endoplasmic reticulum]

10662. (No18) (HMR_2085No18)
   2.89352e-08 prot_P28161 [peroxisome] + pmet_HMR_2085 [endoplasmic reticulum] → estrone-3,4-quinone [endoplasmic reticulum] + GSH [endoplasmic reticulum]

10663. (No19) (HMR_2085No19)
   2.89352e-08 prot_P08263 [peroxisome] + pmet_HMR_2085 [endoplasmic reticulum] → estrone-3,4-quinone [endoplasmic reticulum] + GSH [endoplasmic reticulum]

10664. (No20) (HMR_2085No20)
   2.89352e-08 prot_P09210 [peroxisome] + pmet_HMR_2085 [endoplasmic reticulum] → estrone-3,4-quinone [endoplasmic reticulum] + GSH [endoplasmic reticulum]

10665. (No1) (HMR_2088No1)
   8.68056e-07 prot_P05164 [peroxisome] + pmet_HMR_2088 [cytosol] → 4-hydroxy-17beta-estradiol [cytosol] + H2O2 [cytosol]

10666. (No2) (HMR_2088No2)
   8.02826e-06 prot_P07202 [peroxisome] + pmet_HMR_2088 [cytosol] → 4-hydroxy-17beta-estradiol [cytosol] + H2O2 [cytosol]

10667. (No3) (HMR_2088No3)
   7.03235e-07 prot_P30041 [peroxisome] + pmet_HMR_2088 [cytosol] → 4-hydroxy-17beta-estradiol [cytosol] + H2O2 [cytosol]

10668. (No4) (HMR_2088No4)
   2.04248e-05 prot_P22079 [peroxisome] + pmet_HMR_2088 [cytosol] → 4-hydroxy-17beta-estradiol [cytosol] + H2O2 [cytosol]

10669. (No5) (HMR_2088No5)
   2.04248e-05 prot_P11678 [peroxisome] + pmet_HMR_2088 [cytosol] → 4-hydroxy-17beta-estradiol [cytosol] + H2O2 [cytosol]

10670. (No1) (HMR_2089No1)
   8.68056e-07 prot_P05164 [peroxisome] + pmet_HMR_2089 [lysosome] → 4-hydroxy-17beta-estradiol [lysosome] + H2O2 [lysosome]

10671. (No2) (HMR_2089No2)
   8.02826e-06 prot_P07202 [peroxisome] + pmet_HMR_2089 [lysosome] → 4-hydroxy-17beta-estradiol [lysosome] + H2O2 [lysosome]

10672. (No3) (HMR_2089No3)
   7.03235e-07 prot_P30041 [peroxisome] + pmet_HMR_2089 [lysosome] → 4-hydroxy-17beta-estradiol [lysosome] + H2O2 [lysosome]

10673. (No4) (HMR_2089No4)
   2.04248e-05 prot_P22079 [peroxisome] + pmet_HMR_2089 [lysosome] → 4-hydroxy-17beta-estradiol [lysosome] + H2O2 [lysosome]

10674. (No5) (HMR_2089No5)
   2.04248e-05 prot_P11678 [peroxisome] + pmet_HMR_2089 [lysosome] → 4-hydroxy-17beta-estradiol [lysosome] + H2O2 [lysosome]

10675. (No1) (HMR_2095No1)
   2.02758e-07 prot_P10620 [peroxisome] + pmet_HMR_2095 [cytosol] → 4-hydroxy-17beta-estradiol-2-S-glutathione [cytosol]

10676. (No2) (HMR_2095No2)
   0.000479837 prot_Q9H4Y5 [peroxisome] + pmet_HMR_2095 [cytosol] → 4-hydroxy-17beta-estradiol-2-S-glutathione [cytosol]

10677. (No3) (HMR_2095No3)
   2.02758e-07 prot_P09211 [peroxisome] + pmet_HMR_2095 [cytosol] → 4-hydroxy-17beta-estradiol-2-S-glutathione [cytosol]

10678. (No4) (HMR_2095No4)
   2.02758e-07 prot_Q99735 [peroxisome] + pmet_HMR_2095 [cytosol] → 4-hydroxy-17beta-estradiol-2-S-glutathione [cytosol]

10679. (No5) (HMR_2095No5)
   2.02758e-07 prot_P0CG30 [peroxisome] + pmet_HMR_2095 [cytosol] → 4-hydroxy-17beta-estradiol-2-S-glutathione [cytosol]

10680. (No6) (HMR_2095No6)
   2.02758e-07 prot_O43708 [peroxisome] + pmet_HMR_2095 [cytosol] → 4-hydroxy-17beta-estradiol-2-S-glutathione [cytosol]

10681. (No7) (HMR_2095No7)
   2.02758e-07 prot_P09488 [peroxisome] + pmet_HMR_2095 [cytosol] → 4-hydroxy-17beta-estradiol-2-S-glutathione [cytosol]

10682. (No8) (HMR_2095No8)
   2.02758e-07 prot_P46439 [peroxisome] + pmet_HMR_2095 [cytosol] → 4-hydroxy-17beta-estradiol-2-S-glutathione [cytosol]

10683. (No9) (HMR_2095No9)
   2.02758e-07 prot_P21266 [peroxisome] + pmet_HMR_2095 [cytosol] → 4-hydroxy-17beta-estradiol-2-S-glutathione [cytosol]

10684. (No10) (HMR_2095No10)
   2.02758e-07 prot_O14880 [peroxisome] + pmet_HMR_2095 [cytosol] → 4-hydroxy-17beta-estradiol-2-S-glutathione [cytosol]

10685. (No11) (HMR_2095No11)
   0.000479837 prot_P78417 [peroxisome] + pmet_HMR_2095 [cytosol] → 4-hydroxy-17beta-estradiol-2-S-glutathione [cytosol]

10686. (No12) (HMR_2095No12)
   2.02758e-07 prot_O60760 [peroxisome] + pmet_HMR_2095 [cytosol] → 4-hydroxy-17beta-estradiol-2-S-glutathione [cytosol]

10687. (No13) (HMR_2095No13)
   2.02758e-07 prot_Q03013 [peroxisome] + pmet_HMR_2095 [cytosol] → 4-hydroxy-17beta-estradiol-2-S-glutathione [cytosol]

10688. (No14) (HMR_2095No14)
   2.02758e-07 prot_O15217 [peroxisome] + pmet_HMR_2095 [cytosol] → 4-hydroxy-17beta-estradiol-2-S-glutathione [cytosol]

10689. (No15) (HMR_2095No15)
   2.02758e-07 prot_Q16772 [peroxisome] + pmet_HMR_2095 [cytosol] → 4-hydroxy-17beta-estradiol-2-S-glutathione [cytosol]

10690. (No16) (HMR_2095No16)
   2.02758e-07 prot_Q7RTV2 [peroxisome] + pmet_HMR_2095 [cytosol] → 4-hydroxy-17beta-estradiol-2-S-glutathione [cytosol]

10691. (No17) (HMR_2095No17)
   2.02758e-07 prot_Q9Y2Q3 [peroxisome] + pmet_HMR_2095 [cytosol] → 4-hydroxy-17beta-estradiol-2-S-glutathione [cytosol]

10692. (No18) (HMR_2095No18)
   2.02758e-07 prot_P28161 [peroxisome] + pmet_HMR_2095 [cytosol] → 4-hydroxy-17beta-estradiol-2-S-glutathione [cytosol]

10693. (No19) (HMR_2095No19)
   2.02758e-07 prot_P08263 [peroxisome] + pmet_HMR_2095 [cytosol] → 4-hydroxy-17beta-estradiol-2-S-glutathione [cytosol]

10694. (No20) (HMR_2095No20)
   2.02758e-07 prot_P09210 [peroxisome] + pmet_HMR_2095 [cytosol] → 4-hydroxy-17beta-estradiol-2-S-glutathione [cytosol]

10695. (No1) (HMR_2096No1)
   2.02758e-07 prot_P10620 [peroxisome] + pmet_HMR_2096 [mitochondria] → 4-hydroxy-17beta-estradiol-2-S-glutathione [mitochondria]

10696. (No2) (HMR_2096No2)
   0.000479837 prot_Q9H4Y5 [peroxisome] + pmet_HMR_2096 [mitochondria] → 4-hydroxy-17beta-estradiol-2-S-glutathione [mitochondria]

10697. (No3) (HMR_2096No3)
   2.02758e-07 prot_P09211 [peroxisome] + pmet_HMR_2096 [mitochondria] → 4-hydroxy-17beta-estradiol-2-S-glutathione [mitochondria]

10698. (No4) (HMR_2096No4)
   2.02758e-07 prot_Q99735 [peroxisome] + pmet_HMR_2096 [mitochondria] → 4-hydroxy-17beta-estradiol-2-S-glutathione [mitochondria]

10699. (No5) (HMR_2096No5)
   2.02758e-07 prot_P0CG30 [peroxisome] + pmet_HMR_2096 [mitochondria] → 4-hydroxy-17beta-estradiol-2-S-glutathione [mitochondria]

10700. (No6) (HMR_2096No6)
   2.02758e-07 prot_O43708 [peroxisome] + pmet_HMR_2096 [mitochondria] → 4-hydroxy-17beta-estradiol-2-S-glutathione [mitochondria]

10701. (No7) (HMR_2096No7)
   2.02758e-07 prot_P09488 [peroxisome] + pmet_HMR_2096 [mitochondria] → 4-hydroxy-17beta-estradiol-2-S-glutathione [mitochondria]

10702. (No8) (HMR_2096No8)
   2.02758e-07 prot_P46439 [peroxisome] + pmet_HMR_2096 [mitochondria] → 4-hydroxy-17beta-estradiol-2-S-glutathione [mitochondria]

10703. (No9) (HMR_2096No9)
   2.02758e-07 prot_P21266 [peroxisome] + pmet_HMR_2096 [mitochondria] → 4-hydroxy-17beta-estradiol-2-S-glutathione [mitochondria]

10704. (No10) (HMR_2096No10)
   2.02758e-07 prot_O14880 [peroxisome] + pmet_HMR_2096 [mitochondria] → 4-hydroxy-17beta-estradiol-2-S-glutathione [mitochondria]

10705. (No11) (HMR_2096No11)
   0.000479837 prot_P78417 [peroxisome] + pmet_HMR_2096 [mitochondria] → 4-hydroxy-17beta-estradiol-2-S-glutathione [mitochondria]

10706. (No12) (HMR_2096No12)
   2.02758e-07 prot_O60760 [peroxisome] + pmet_HMR_2096 [mitochondria] → 4-hydroxy-17beta-estradiol-2-S-glutathione [mitochondria]

10707. (No13) (HMR_2096No13)
   2.02758e-07 prot_Q03013 [peroxisome] + pmet_HMR_2096 [mitochondria] → 4-hydroxy-17beta-estradiol-2-S-glutathione [mitochondria]

10708. (No14) (HMR_2096No14)
   2.02758e-07 prot_O15217 [peroxisome] + pmet_HMR_2096 [mitochondria] → 4-hydroxy-17beta-estradiol-2-S-glutathione [mitochondria]

10709. (No15) (HMR_2096No15)
   2.02758e-07 prot_Q16772 [peroxisome] + pmet_HMR_2096 [mitochondria] → 4-hydroxy-17beta-estradiol-2-S-glutathione [mitochondria]

10710. (No16) (HMR_2096No16)
   2.02758e-07 prot_Q7RTV2 [peroxisome] + pmet_HMR_2096 [mitochondria] → 4-hydroxy-17beta-estradiol-2-S-glutathione [mitochondria]

10711. (No17) (HMR_2096No17)
   2.02758e-07 prot_Q9Y2Q3 [peroxisome] + pmet_HMR_2096 [mitochondria] → 4-hydroxy-17beta-estradiol-2-S-glutathione [mitochondria]

10712. (No18) (HMR_2096No18)
   2.02758e-07 prot_P28161 [peroxisome] + pmet_HMR_2096 [mitochondria] → 4-hydroxy-17beta-estradiol-2-S-glutathione [mitochondria]

10713. (No19) (HMR_2096No19)
   2.02758e-07 prot_P08263 [peroxisome] + pmet_HMR_2096 [mitochondria] → 4-hydroxy-17beta-estradiol-2-S-glutathione [mitochondria]

10714. (No20) (HMR_2096No20)
   2.02758e-07 prot_P09210 [peroxisome] + pmet_HMR_2096 [mitochondria] → 4-hydroxy-17beta-estradiol-2-S-glutathione [mitochondria]

10715. (No1) (HMR_2097No1)
   2.02758e-07 prot_P10620 [peroxisome] + pmet_HMR_2097 [endoplasmic reticulum] → 4-hydroxy-17beta-estradiol-2-S-glutathione [endoplasmic reticulum]

10716. (No2) (HMR_2097No2)
   0.000479837 prot_Q9H4Y5 [peroxisome] + pmet_HMR_2097 [endoplasmic reticulum] → 4-hydroxy-17beta-estradiol-2-S-glutathione [endoplasmic reticulum]

10717. (No3) (HMR_2097No3)
   2.02758e-07 prot_P09211 [peroxisome] + pmet_HMR_2097 [endoplasmic reticulum] → 4-hydroxy-17beta-estradiol-2-S-glutathione [endoplasmic reticulum]

10718. (No4) (HMR_2097No4)
   2.02758e-07 prot_Q99735 [peroxisome] + pmet_HMR_2097 [endoplasmic reticulum] → 4-hydroxy-17beta-estradiol-2-S-glutathione [endoplasmic reticulum]

10719. (No5) (HMR_2097No5)
   2.02758e-07 prot_P0CG30 [peroxisome] + pmet_HMR_2097 [endoplasmic reticulum] → 4-hydroxy-17beta-estradiol-2-S-glutathione [endoplasmic reticulum]

10720. (No6) (HMR_2097No6)
   2.02758e-07 prot_O43708 [peroxisome] + pmet_HMR_2097 [endoplasmic reticulum] → 4-hydroxy-17beta-estradiol-2-S-glutathione [endoplasmic reticulum]

10721. (No7) (HMR_2097No7)
   2.02758e-07 prot_P09488 [peroxisome] + pmet_HMR_2097 [endoplasmic reticulum] → 4-hydroxy-17beta-estradiol-2-S-glutathione [endoplasmic reticulum]

10722. (No8) (HMR_2097No8)
   2.02758e-07 prot_P46439 [peroxisome] + pmet_HMR_2097 [endoplasmic reticulum] → 4-hydroxy-17beta-estradiol-2-S-glutathione [endoplasmic reticulum]

10723. (No9) (HMR_2097No9)
   2.02758e-07 prot_P21266 [peroxisome] + pmet_HMR_2097 [endoplasmic reticulum] → 4-hydroxy-17beta-estradiol-2-S-glutathione [endoplasmic reticulum]

10724. (No10) (HMR_2097No10)
   2.02758e-07 prot_O14880 [peroxisome] + pmet_HMR_2097 [endoplasmic reticulum] → 4-hydroxy-17beta-estradiol-2-S-glutathione [endoplasmic reticulum]

10725. (No11) (HMR_2097No11)
   0.000479837 prot_P78417 [peroxisome] + pmet_HMR_2097 [endoplasmic reticulum] → 4-hydroxy-17beta-estradiol-2-S-glutathione [endoplasmic reticulum]

10726. (No12) (HMR_2097No12)
   2.02758e-07 prot_O60760 [peroxisome] + pmet_HMR_2097 [endoplasmic reticulum] → 4-hydroxy-17beta-estradiol-2-S-glutathione [endoplasmic reticulum]

10727. (No13) (HMR_2097No13)
   2.02758e-07 prot_Q03013 [peroxisome] + pmet_HMR_2097 [endoplasmic reticulum] → 4-hydroxy-17beta-estradiol-2-S-glutathione [endoplasmic reticulum]

10728. (No14) (HMR_2097No14)
   2.02758e-07 prot_O15217 [peroxisome] + pmet_HMR_2097 [endoplasmic reticulum] → 4-hydroxy-17beta-estradiol-2-S-glutathione [endoplasmic reticulum]

10729. (No15) (HMR_2097No15)
   2.02758e-07 prot_Q16772 [peroxisome] + pmet_HMR_2097 [endoplasmic reticulum] → 4-hydroxy-17beta-estradiol-2-S-glutathione [endoplasmic reticulum]

10730. (No16) (HMR_2097No16)
   2.02758e-07 prot_Q7RTV2 [peroxisome] + pmet_HMR_2097 [endoplasmic reticulum] → 4-hydroxy-17beta-estradiol-2-S-glutathione [endoplasmic reticulum]

10731. (No17) (HMR_2097No17)
   2.02758e-07 prot_Q9Y2Q3 [peroxisome] + pmet_HMR_2097 [endoplasmic reticulum] → 4-hydroxy-17beta-estradiol-2-S-glutathione [endoplasmic reticulum]

10732. (No18) (HMR_2097No18)
   2.02758e-07 prot_P28161 [peroxisome] + pmet_HMR_2097 [endoplasmic reticulum] → 4-hydroxy-17beta-estradiol-2-S-glutathione [endoplasmic reticulum]

10733. (No19) (HMR_2097No19)
   2.02758e-07 prot_P08263 [peroxisome] + pmet_HMR_2097 [endoplasmic reticulum] → 4-hydroxy-17beta-estradiol-2-S-glutathione [endoplasmic reticulum]

10734. (No20) (HMR_2097No20)
   2.02758e-07 prot_P09210 [peroxisome] + pmet_HMR_2097 [endoplasmic reticulum] → 4-hydroxy-17beta-estradiol-2-S-glutathione [endoplasmic reticulum]

10735. (No1) (HMR_2099No1)
   8.68056e-07 prot_P05164 [peroxisome] + pmet_HMR_2099 [cytosol] → 2-hydroxyestradiol-17beta [cytosol] + H2O2 [cytosol]

10736. (No2) (HMR_2099No2)
   8.02826e-06 prot_P07202 [peroxisome] + pmet_HMR_2099 [cytosol] → 2-hydroxyestradiol-17beta [cytosol] + H2O2 [cytosol]

10737. (No3) (HMR_2099No3)
   7.03235e-07 prot_P30041 [peroxisome] + pmet_HMR_2099 [cytosol] → 2-hydroxyestradiol-17beta [cytosol] + H2O2 [cytosol]

10738. (No4) (HMR_2099No4)
   2.04248e-05 prot_P22079 [peroxisome] + pmet_HMR_2099 [cytosol] → 2-hydroxyestradiol-17beta [cytosol] + H2O2 [cytosol]

10739. (No5) (HMR_2099No5)
   2.04248e-05 prot_P11678 [peroxisome] + pmet_HMR_2099 [cytosol] → 2-hydroxyestradiol-17beta [cytosol] + H2O2 [cytosol]

10740. (No1) (HMR_2100No1)
   8.68056e-07 prot_P05164 [peroxisome] + pmet_HMR_2100 [lysosome] → 2-hydroxyestradiol-17beta [lysosome] + H2O2 [lysosome]

10741. (No2) (HMR_2100No2)
   8.02826e-06 prot_P07202 [peroxisome] + pmet_HMR_2100 [lysosome] → 2-hydroxyestradiol-17beta [lysosome] + H2O2 [lysosome]

10742. (No3) (HMR_2100No3)
   7.03235e-07 prot_P30041 [peroxisome] + pmet_HMR_2100 [lysosome] → 2-hydroxyestradiol-17beta [lysosome] + H2O2 [lysosome]

10743. (No4) (HMR_2100No4)
   2.04248e-05 prot_P22079 [peroxisome] + pmet_HMR_2100 [lysosome] → 2-hydroxyestradiol-17beta [lysosome] + H2O2 [lysosome]

10744. (No5) (HMR_2100No5)
   2.04248e-05 prot_P11678 [peroxisome] + pmet_HMR_2100 [lysosome] → 2-hydroxyestradiol-17beta [lysosome] + H2O2 [lysosome]

10745. (No1) (HMR_2106No1)
   2.02758e-07 prot_P10620 [peroxisome] + pmet_HMR_2106 [cytosol] → 2-hydroxy-17beta-estradiol-4-S-glutathione [cytosol]

10746. (No2) (HMR_2106No2)
   0.000479837 prot_Q9H4Y5 [peroxisome] + pmet_HMR_2106 [cytosol] → 2-hydroxy-17beta-estradiol-4-S-glutathione [cytosol]

10747. (No3) (HMR_2106No3)
   2.02758e-07 prot_P09211 [peroxisome] + pmet_HMR_2106 [cytosol] → 2-hydroxy-17beta-estradiol-4-S-glutathione [cytosol]

10748. (No4) (HMR_2106No4)
   2.02758e-07 prot_Q99735 [peroxisome] + pmet_HMR_2106 [cytosol] → 2-hydroxy-17beta-estradiol-4-S-glutathione [cytosol]

10749. (No5) (HMR_2106No5)
   2.02758e-07 prot_P0CG30 [peroxisome] + pmet_HMR_2106 [cytosol] → 2-hydroxy-17beta-estradiol-4-S-glutathione [cytosol]

10750. (No6) (HMR_2106No6)
   2.02758e-07 prot_O43708 [peroxisome] + pmet_HMR_2106 [cytosol] → 2-hydroxy-17beta-estradiol-4-S-glutathione [cytosol]

10751. (No7) (HMR_2106No7)
   2.02758e-07 prot_P09488 [peroxisome] + pmet_HMR_2106 [cytosol] → 2-hydroxy-17beta-estradiol-4-S-glutathione [cytosol]

10752. (No8) (HMR_2106No8)
   2.02758e-07 prot_P46439 [peroxisome] + pmet_HMR_2106 [cytosol] → 2-hydroxy-17beta-estradiol-4-S-glutathione [cytosol]

10753. (No9) (HMR_2106No9)
   2.02758e-07 prot_P21266 [peroxisome] + pmet_HMR_2106 [cytosol] → 2-hydroxy-17beta-estradiol-4-S-glutathione [cytosol]

10754. (No10) (HMR_2106No10)
   2.02758e-07 prot_O14880 [peroxisome] + pmet_HMR_2106 [cytosol] → 2-hydroxy-17beta-estradiol-4-S-glutathione [cytosol]

10755. (No11) (HMR_2106No11)
   0.000479837 prot_P78417 [peroxisome] + pmet_HMR_2106 [cytosol] → 2-hydroxy-17beta-estradiol-4-S-glutathione [cytosol]

10756. (No12) (HMR_2106No12)
   2.02758e-07 prot_O60760 [peroxisome] + pmet_HMR_2106 [cytosol] → 2-hydroxy-17beta-estradiol-4-S-glutathione [cytosol]

10757. (No13) (HMR_2106No13)
   2.02758e-07 prot_Q03013 [peroxisome] + pmet_HMR_2106 [cytosol] → 2-hydroxy-17beta-estradiol-4-S-glutathione [cytosol]

10758. (No14) (HMR_2106No14)
   2.02758e-07 prot_O15217 [peroxisome] + pmet_HMR_2106 [cytosol] → 2-hydroxy-17beta-estradiol-4-S-glutathione [cytosol]

10759. (No15) (HMR_2106No15)
   2.02758e-07 prot_Q16772 [peroxisome] + pmet_HMR_2106 [cytosol] → 2-hydroxy-17beta-estradiol-4-S-glutathione [cytosol]

10760. (No16) (HMR_2106No16)
   2.02758e-07 prot_Q7RTV2 [peroxisome] + pmet_HMR_2106 [cytosol] → 2-hydroxy-17beta-estradiol-4-S-glutathione [cytosol]

10761. (No17) (HMR_2106No17)
   2.02758e-07 prot_Q9Y2Q3 [peroxisome] + pmet_HMR_2106 [cytosol] → 2-hydroxy-17beta-estradiol-4-S-glutathione [cytosol]

10762. (No18) (HMR_2106No18)
   2.02758e-07 prot_P28161 [peroxisome] + pmet_HMR_2106 [cytosol] → 2-hydroxy-17beta-estradiol-4-S-glutathione [cytosol]

10763. (No19) (HMR_2106No19)
   2.02758e-07 prot_P08263 [peroxisome] + pmet_HMR_2106 [cytosol] → 2-hydroxy-17beta-estradiol-4-S-glutathione [cytosol]

10764. (No20) (HMR_2106No20)
   2.02758e-07 prot_P09210 [peroxisome] + pmet_HMR_2106 [cytosol] → 2-hydroxy-17beta-estradiol-4-S-glutathione [cytosol]

10765. (No1) (HMR_2107No1)
   2.02758e-07 prot_P10620 [peroxisome] + pmet_HMR_2107 [mitochondria] → 2-hydroxy-17beta-estradiol-4-S-glutathione [mitochondria]

10766. (No2) (HMR_2107No2)
   0.000479837 prot_Q9H4Y5 [peroxisome] + pmet_HMR_2107 [mitochondria] → 2-hydroxy-17beta-estradiol-4-S-glutathione [mitochondria]

10767. (No3) (HMR_2107No3)
   2.02758e-07 prot_P09211 [peroxisome] + pmet_HMR_2107 [mitochondria] → 2-hydroxy-17beta-estradiol-4-S-glutathione [mitochondria]

10768. (No4) (HMR_2107No4)
   2.02758e-07 prot_Q99735 [peroxisome] + pmet_HMR_2107 [mitochondria] → 2-hydroxy-17beta-estradiol-4-S-glutathione [mitochondria]

10769. (No5) (HMR_2107No5)
   2.02758e-07 prot_P0CG30 [peroxisome] + pmet_HMR_2107 [mitochondria] → 2-hydroxy-17beta-estradiol-4-S-glutathione [mitochondria]

10770. (No6) (HMR_2107No6)
   2.02758e-07 prot_O43708 [peroxisome] + pmet_HMR_2107 [mitochondria] → 2-hydroxy-17beta-estradiol-4-S-glutathione [mitochondria]

10771. (No7) (HMR_2107No7)
   2.02758e-07 prot_P09488 [peroxisome] + pmet_HMR_2107 [mitochondria] → 2-hydroxy-17beta-estradiol-4-S-glutathione [mitochondria]

10772. (No8) (HMR_2107No8)
   2.02758e-07 prot_P46439 [peroxisome] + pmet_HMR_2107 [mitochondria] → 2-hydroxy-17beta-estradiol-4-S-glutathione [mitochondria]

10773. (No9) (HMR_2107No9)
   2.02758e-07 prot_P21266 [peroxisome] + pmet_HMR_2107 [mitochondria] → 2-hydroxy-17beta-estradiol-4-S-glutathione [mitochondria]

10774. (No10) (HMR_2107No10)
   2.02758e-07 prot_O14880 [peroxisome] + pmet_HMR_2107 [mitochondria] → 2-hydroxy-17beta-estradiol-4-S-glutathione [mitochondria]

10775. (No11) (HMR_2107No11)
   0.000479837 prot_P78417 [peroxisome] + pmet_HMR_2107 [mitochondria] → 2-hydroxy-17beta-estradiol-4-S-glutathione [mitochondria]

10776. (No12) (HMR_2107No12)
   2.02758e-07 prot_O60760 [peroxisome] + pmet_HMR_2107 [mitochondria] → 2-hydroxy-17beta-estradiol-4-S-glutathione [mitochondria]

10777. (No13) (HMR_2107No13)
   2.02758e-07 prot_Q03013 [peroxisome] + pmet_HMR_2107 [mitochondria] → 2-hydroxy-17beta-estradiol-4-S-glutathione [mitochondria]

10778. (No14) (HMR_2107No14)
   2.02758e-07 prot_O15217 [peroxisome] + pmet_HMR_2107 [mitochondria] → 2-hydroxy-17beta-estradiol-4-S-glutathione [mitochondria]

10779. (No15) (HMR_2107No15)
   2.02758e-07 prot_Q16772 [peroxisome] + pmet_HMR_2107 [mitochondria] → 2-hydroxy-17beta-estradiol-4-S-glutathione [mitochondria]

10780. (No16) (HMR_2107No16)
   2.02758e-07 prot_Q7RTV2 [peroxisome] + pmet_HMR_2107 [mitochondria] → 2-hydroxy-17beta-estradiol-4-S-glutathione [mitochondria]

10781. (No17) (HMR_2107No17)
   2.02758e-07 prot_Q9Y2Q3 [peroxisome] + pmet_HMR_2107 [mitochondria] → 2-hydroxy-17beta-estradiol-4-S-glutathione [mitochondria]

10782. (No18) (HMR_2107No18)
   2.02758e-07 prot_P28161 [peroxisome] + pmet_HMR_2107 [mitochondria] → 2-hydroxy-17beta-estradiol-4-S-glutathione [mitochondria]

10783. (No19) (HMR_2107No19)
   2.02758e-07 prot_P08263 [peroxisome] + pmet_HMR_2107 [mitochondria] → 2-hydroxy-17beta-estradiol-4-S-glutathione [mitochondria]

10784. (No20) (HMR_2107No20)
   2.02758e-07 prot_P09210 [peroxisome] + pmet_HMR_2107 [mitochondria] → 2-hydroxy-17beta-estradiol-4-S-glutathione [mitochondria]

10785. (No1) (HMR_2108No1)
   2.02758e-07 prot_P10620 [peroxisome] + pmet_HMR_2108 [endoplasmic reticulum] → 2-hydroxy-17beta-estradiol-4-S-glutathione [endoplasmic reticulum]

10786. (No2) (HMR_2108No2)
   0.000479837 prot_Q9H4Y5 [peroxisome] + pmet_HMR_2108 [endoplasmic reticulum] → 2-hydroxy-17beta-estradiol-4-S-glutathione [endoplasmic reticulum]

10787. (No3) (HMR_2108No3)
   2.02758e-07 prot_P09211 [peroxisome] + pmet_HMR_2108 [endoplasmic reticulum] → 2-hydroxy-17beta-estradiol-4-S-glutathione [endoplasmic reticulum]

10788. (No4) (HMR_2108No4)
   2.02758e-07 prot_Q99735 [peroxisome] + pmet_HMR_2108 [endoplasmic reticulum] → 2-hydroxy-17beta-estradiol-4-S-glutathione [endoplasmic reticulum]

10789. (No5) (HMR_2108No5)
   2.02758e-07 prot_P0CG30 [peroxisome] + pmet_HMR_2108 [endoplasmic reticulum] → 2-hydroxy-17beta-estradiol-4-S-glutathione [endoplasmic reticulum]

10790. (No6) (HMR_2108No6)
   2.02758e-07 prot_O43708 [peroxisome] + pmet_HMR_2108 [endoplasmic reticulum] → 2-hydroxy-17beta-estradiol-4-S-glutathione [endoplasmic reticulum]

10791. (No7) (HMR_2108No7)
   2.02758e-07 prot_P09488 [peroxisome] + pmet_HMR_2108 [endoplasmic reticulum] → 2-hydroxy-17beta-estradiol-4-S-glutathione [endoplasmic reticulum]

10792. (No8) (HMR_2108No8)
   2.02758e-07 prot_P46439 [peroxisome] + pmet_HMR_2108 [endoplasmic reticulum] → 2-hydroxy-17beta-estradiol-4-S-glutathione [endoplasmic reticulum]

10793. (No9) (HMR_2108No9)
   2.02758e-07 prot_P21266 [peroxisome] + pmet_HMR_2108 [endoplasmic reticulum] → 2-hydroxy-17beta-estradiol-4-S-glutathione [endoplasmic reticulum]

10794. (No10) (HMR_2108No10)
   2.02758e-07 prot_O14880 [peroxisome] + pmet_HMR_2108 [endoplasmic reticulum] → 2-hydroxy-17beta-estradiol-4-S-glutathione [endoplasmic reticulum]

10795. (No11) (HMR_2108No11)
   0.000479837 prot_P78417 [peroxisome] + pmet_HMR_2108 [endoplasmic reticulum] → 2-hydroxy-17beta-estradiol-4-S-glutathione [endoplasmic reticulum]

10796. (No12) (HMR_2108No12)
   2.02758e-07 prot_O60760 [peroxisome] + pmet_HMR_2108 [endoplasmic reticulum] → 2-hydroxy-17beta-estradiol-4-S-glutathione [endoplasmic reticulum]

10797. (No13) (HMR_2108No13)
   2.02758e-07 prot_Q03013 [peroxisome] + pmet_HMR_2108 [endoplasmic reticulum] → 2-hydroxy-17beta-estradiol-4-S-glutathione [endoplasmic reticulum]

10798. (No14) (HMR_2108No14)
   2.02758e-07 prot_O15217 [peroxisome] + pmet_HMR_2108 [endoplasmic reticulum] → 2-hydroxy-17beta-estradiol-4-S-glutathione [endoplasmic reticulum]

10799. (No15) (HMR_2108No15)
   2.02758e-07 prot_Q16772 [peroxisome] + pmet_HMR_2108 [endoplasmic reticulum] → 2-hydroxy-17beta-estradiol-4-S-glutathione [endoplasmic reticulum]

10800. (No16) (HMR_2108No16)
   2.02758e-07 prot_Q7RTV2 [peroxisome] + pmet_HMR_2108 [endoplasmic reticulum] → 2-hydroxy-17beta-estradiol-4-S-glutathione [endoplasmic reticulum]

10801. (No17) (HMR_2108No17)
   2.02758e-07 prot_Q9Y2Q3 [peroxisome] + pmet_HMR_2108 [endoplasmic reticulum] → 2-hydroxy-17beta-estradiol-4-S-glutathione [endoplasmic reticulum]

10802. (No18) (HMR_2108No18)
   2.02758e-07 prot_P28161 [peroxisome] + pmet_HMR_2108 [endoplasmic reticulum] → 2-hydroxy-17beta-estradiol-4-S-glutathione [endoplasmic reticulum]

10803. (No19) (HMR_2108No19)
   2.02758e-07 prot_P08263 [peroxisome] + pmet_HMR_2108 [endoplasmic reticulum] → 2-hydroxy-17beta-estradiol-4-S-glutathione [endoplasmic reticulum]

10804. (No20) (HMR_2108No20)
   2.02758e-07 prot_P09210 [peroxisome] + pmet_HMR_2108 [endoplasmic reticulum] → 2-hydroxy-17beta-estradiol-4-S-glutathione [endoplasmic reticulum]

10805. (No1) (HMR_2110No1)
   2.02758e-07 prot_P10620 [peroxisome] + pmet_HMR_2110 [cytosol] → 2-hydroxy-17beta-estradiol-1-S-glutathione [cytosol]

10806. (No2) (HMR_2110No2)
   0.000479837 prot_Q9H4Y5 [peroxisome] + pmet_HMR_2110 [cytosol] → 2-hydroxy-17beta-estradiol-1-S-glutathione [cytosol]

10807. (No3) (HMR_2110No3)
   2.02758e-07 prot_P09211 [peroxisome] + pmet_HMR_2110 [cytosol] → 2-hydroxy-17beta-estradiol-1-S-glutathione [cytosol]

10808. (No4) (HMR_2110No4)
   2.02758e-07 prot_Q99735 [peroxisome] + pmet_HMR_2110 [cytosol] → 2-hydroxy-17beta-estradiol-1-S-glutathione [cytosol]

10809. (No5) (HMR_2110No5)
   2.02758e-07 prot_P0CG30 [peroxisome] + pmet_HMR_2110 [cytosol] → 2-hydroxy-17beta-estradiol-1-S-glutathione [cytosol]

10810. (No6) (HMR_2110No6)
   2.02758e-07 prot_O43708 [peroxisome] + pmet_HMR_2110 [cytosol] → 2-hydroxy-17beta-estradiol-1-S-glutathione [cytosol]

10811. (No7) (HMR_2110No7)
   2.02758e-07 prot_P09488 [peroxisome] + pmet_HMR_2110 [cytosol] → 2-hydroxy-17beta-estradiol-1-S-glutathione [cytosol]

10812. (No8) (HMR_2110No8)
   2.02758e-07 prot_P46439 [peroxisome] + pmet_HMR_2110 [cytosol] → 2-hydroxy-17beta-estradiol-1-S-glutathione [cytosol]

10813. (No9) (HMR_2110No9)
   2.02758e-07 prot_P21266 [peroxisome] + pmet_HMR_2110 [cytosol] → 2-hydroxy-17beta-estradiol-1-S-glutathione [cytosol]

10814. (No10) (HMR_2110No10)
   2.02758e-07 prot_O14880 [peroxisome] + pmet_HMR_2110 [cytosol] → 2-hydroxy-17beta-estradiol-1-S-glutathione [cytosol]

10815. (No11) (HMR_2110No11)
   0.000479837 prot_P78417 [peroxisome] + pmet_HMR_2110 [cytosol] → 2-hydroxy-17beta-estradiol-1-S-glutathione [cytosol]

10816. (No12) (HMR_2110No12)
   2.02758e-07 prot_O60760 [peroxisome] + pmet_HMR_2110 [cytosol] → 2-hydroxy-17beta-estradiol-1-S-glutathione [cytosol]

10817. (No13) (HMR_2110No13)
   2.02758e-07 prot_Q03013 [peroxisome] + pmet_HMR_2110 [cytosol] → 2-hydroxy-17beta-estradiol-1-S-glutathione [cytosol]

10818. (No14) (HMR_2110No14)
   2.02758e-07 prot_O15217 [peroxisome] + pmet_HMR_2110 [cytosol] → 2-hydroxy-17beta-estradiol-1-S-glutathione [cytosol]

10819. (No15) (HMR_2110No15)
   2.02758e-07 prot_Q16772 [peroxisome] + pmet_HMR_2110 [cytosol] → 2-hydroxy-17beta-estradiol-1-S-glutathione [cytosol]

10820. (No16) (HMR_2110No16)
   2.02758e-07 prot_Q7RTV2 [peroxisome] + pmet_HMR_2110 [cytosol] → 2-hydroxy-17beta-estradiol-1-S-glutathione [cytosol]

10821. (No17) (HMR_2110No17)
   2.02758e-07 prot_Q9Y2Q3 [peroxisome] + pmet_HMR_2110 [cytosol] → 2-hydroxy-17beta-estradiol-1-S-glutathione [cytosol]

10822. (No18) (HMR_2110No18)
   2.02758e-07 prot_P28161 [peroxisome] + pmet_HMR_2110 [cytosol] → 2-hydroxy-17beta-estradiol-1-S-glutathione [cytosol]

10823. (No19) (HMR_2110No19)
   2.02758e-07 prot_P08263 [peroxisome] + pmet_HMR_2110 [cytosol] → 2-hydroxy-17beta-estradiol-1-S-glutathione [cytosol]

10824. (No20) (HMR_2110No20)
   2.02758e-07 prot_P09210 [peroxisome] + pmet_HMR_2110 [cytosol] → 2-hydroxy-17beta-estradiol-1-S-glutathione [cytosol]

10825. (No1) (HMR_2111No1)
   2.02758e-07 prot_P10620 [peroxisome] + pmet_HMR_2111 [mitochondria] → 2-hydroxy-17beta-estradiol-1-S-glutathione [mitochondria]

10826. (No2) (HMR_2111No2)
   0.000479837 prot_Q9H4Y5 [peroxisome] + pmet_HMR_2111 [mitochondria] → 2-hydroxy-17beta-estradiol-1-S-glutathione [mitochondria]

10827. (No3) (HMR_2111No3)
   2.02758e-07 prot_P09211 [peroxisome] + pmet_HMR_2111 [mitochondria] → 2-hydroxy-17beta-estradiol-1-S-glutathione [mitochondria]

10828. (No4) (HMR_2111No4)
   2.02758e-07 prot_Q99735 [peroxisome] + pmet_HMR_2111 [mitochondria] → 2-hydroxy-17beta-estradiol-1-S-glutathione [mitochondria]

10829. (No5) (HMR_2111No5)
   2.02758e-07 prot_P0CG30 [peroxisome] + pmet_HMR_2111 [mitochondria] → 2-hydroxy-17beta-estradiol-1-S-glutathione [mitochondria]

10830. (No6) (HMR_2111No6)
   2.02758e-07 prot_O43708 [peroxisome] + pmet_HMR_2111 [mitochondria] → 2-hydroxy-17beta-estradiol-1-S-glutathione [mitochondria]

10831. (No7) (HMR_2111No7)
   2.02758e-07 prot_P09488 [peroxisome] + pmet_HMR_2111 [mitochondria] → 2-hydroxy-17beta-estradiol-1-S-glutathione [mitochondria]

10832. (No8) (HMR_2111No8)
   2.02758e-07 prot_P46439 [peroxisome] + pmet_HMR_2111 [mitochondria] → 2-hydroxy-17beta-estradiol-1-S-glutathione [mitochondria]

10833. (No9) (HMR_2111No9)
   2.02758e-07 prot_P21266 [peroxisome] + pmet_HMR_2111 [mitochondria] → 2-hydroxy-17beta-estradiol-1-S-glutathione [mitochondria]

10834. (No10) (HMR_2111No10)
   2.02758e-07 prot_O14880 [peroxisome] + pmet_HMR_2111 [mitochondria] → 2-hydroxy-17beta-estradiol-1-S-glutathione [mitochondria]

10835. (No11) (HMR_2111No11)
   0.000479837 prot_P78417 [peroxisome] + pmet_HMR_2111 [mitochondria] → 2-hydroxy-17beta-estradiol-1-S-glutathione [mitochondria]

10836. (No12) (HMR_2111No12)
   2.02758e-07 prot_O60760 [peroxisome] + pmet_HMR_2111 [mitochondria] → 2-hydroxy-17beta-estradiol-1-S-glutathione [mitochondria]

10837. (No13) (HMR_2111No13)
   2.02758e-07 prot_Q03013 [peroxisome] + pmet_HMR_2111 [mitochondria] → 2-hydroxy-17beta-estradiol-1-S-glutathione [mitochondria]

10838. (No14) (HMR_2111No14)
   2.02758e-07 prot_O15217 [peroxisome] + pmet_HMR_2111 [mitochondria] → 2-hydroxy-17beta-estradiol-1-S-glutathione [mitochondria]

10839. (No15) (HMR_2111No15)
   2.02758e-07 prot_Q16772 [peroxisome] + pmet_HMR_2111 [mitochondria] → 2-hydroxy-17beta-estradiol-1-S-glutathione [mitochondria]

10840. (No16) (HMR_2111No16)
   2.02758e-07 prot_Q7RTV2 [peroxisome] + pmet_HMR_2111 [mitochondria] → 2-hydroxy-17beta-estradiol-1-S-glutathione [mitochondria]

10841. (No17) (HMR_2111No17)
   2.02758e-07 prot_Q9Y2Q3 [peroxisome] + pmet_HMR_2111 [mitochondria] → 2-hydroxy-17beta-estradiol-1-S-glutathione [mitochondria]

10842. (No18) (HMR_2111No18)
   2.02758e-07 prot_P28161 [peroxisome] + pmet_HMR_2111 [mitochondria] → 2-hydroxy-17beta-estradiol-1-S-glutathione [mitochondria]

10843. (No19) (HMR_2111No19)
   2.02758e-07 prot_P08263 [peroxisome] + pmet_HMR_2111 [mitochondria] → 2-hydroxy-17beta-estradiol-1-S-glutathione [mitochondria]

10844. (No20) (HMR_2111No20)
   2.02758e-07 prot_P09210 [peroxisome] + pmet_HMR_2111 [mitochondria] → 2-hydroxy-17beta-estradiol-1-S-glutathione [mitochondria]

10845. (No1) (HMR_2112No1)
   2.02758e-07 prot_P10620 [peroxisome] + pmet_HMR_2112 [endoplasmic reticulum] → 2-hydroxy-17beta-estradiol-1-S-glutathione [endoplasmic reticulum]

10846. (No2) (HMR_2112No2)
   0.000479837 prot_Q9H4Y5 [peroxisome] + pmet_HMR_2112 [endoplasmic reticulum] → 2-hydroxy-17beta-estradiol-1-S-glutathione [endoplasmic reticulum]

10847. (No3) (HMR_2112No3)
   2.02758e-07 prot_P09211 [peroxisome] + pmet_HMR_2112 [endoplasmic reticulum] → 2-hydroxy-17beta-estradiol-1-S-glutathione [endoplasmic reticulum]

10848. (No4) (HMR_2112No4)
   2.02758e-07 prot_Q99735 [peroxisome] + pmet_HMR_2112 [endoplasmic reticulum] → 2-hydroxy-17beta-estradiol-1-S-glutathione [endoplasmic reticulum]

10849. (No5) (HMR_2112No5)
   2.02758e-07 prot_P0CG30 [peroxisome] + pmet_HMR_2112 [endoplasmic reticulum] → 2-hydroxy-17beta-estradiol-1-S-glutathione [endoplasmic reticulum]

10850. (No6) (HMR_2112No6)
   2.02758e-07 prot_O43708 [peroxisome] + pmet_HMR_2112 [endoplasmic reticulum] → 2-hydroxy-17beta-estradiol-1-S-glutathione [endoplasmic reticulum]

10851. (No7) (HMR_2112No7)
   2.02758e-07 prot_P09488 [peroxisome] + pmet_HMR_2112 [endoplasmic reticulum] → 2-hydroxy-17beta-estradiol-1-S-glutathione [endoplasmic reticulum]

10852. (No8) (HMR_2112No8)
   2.02758e-07 prot_P46439 [peroxisome] + pmet_HMR_2112 [endoplasmic reticulum] → 2-hydroxy-17beta-estradiol-1-S-glutathione [endoplasmic reticulum]

10853. (No9) (HMR_2112No9)
   2.02758e-07 prot_P21266 [peroxisome] + pmet_HMR_2112 [endoplasmic reticulum] → 2-hydroxy-17beta-estradiol-1-S-glutathione [endoplasmic reticulum]

10854. (No10) (HMR_2112No10)
   2.02758e-07 prot_O14880 [peroxisome] + pmet_HMR_2112 [endoplasmic reticulum] → 2-hydroxy-17beta-estradiol-1-S-glutathione [endoplasmic reticulum]

10855. (No11) (HMR_2112No11)
   0.000479837 prot_P78417 [peroxisome] + pmet_HMR_2112 [endoplasmic reticulum] → 2-hydroxy-17beta-estradiol-1-S-glutathione [endoplasmic reticulum]

10856. (No12) (HMR_2112No12)
   2.02758e-07 prot_O60760 [peroxisome] + pmet_HMR_2112 [endoplasmic reticulum] → 2-hydroxy-17beta-estradiol-1-S-glutathione [endoplasmic reticulum]

10857. (No13) (HMR_2112No13)
   2.02758e-07 prot_Q03013 [peroxisome] + pmet_HMR_2112 [endoplasmic reticulum] → 2-hydroxy-17beta-estradiol-1-S-glutathione [endoplasmic reticulum]

10858. (No14) (HMR_2112No14)
   2.02758e-07 prot_O15217 [peroxisome] + pmet_HMR_2112 [endoplasmic reticulum] → 2-hydroxy-17beta-estradiol-1-S-glutathione [endoplasmic reticulum]

10859. (No15) (HMR_2112No15)
   2.02758e-07 prot_Q16772 [peroxisome] + pmet_HMR_2112 [endoplasmic reticulum] → 2-hydroxy-17beta-estradiol-1-S-glutathione [endoplasmic reticulum]

10860. (No16) (HMR_2112No16)
   2.02758e-07 prot_Q7RTV2 [peroxisome] + pmet_HMR_2112 [endoplasmic reticulum] → 2-hydroxy-17beta-estradiol-1-S-glutathione [endoplasmic reticulum]

10861. (No17) (HMR_2112No17)
   2.02758e-07 prot_Q9Y2Q3 [peroxisome] + pmet_HMR_2112 [endoplasmic reticulum] → 2-hydroxy-17beta-estradiol-1-S-glutathione [endoplasmic reticulum]

10862. (No18) (HMR_2112No18)
   2.02758e-07 prot_P28161 [peroxisome] + pmet_HMR_2112 [endoplasmic reticulum] → 2-hydroxy-17beta-estradiol-1-S-glutathione [endoplasmic reticulum]

10863. (No19) (HMR_2112No19)
   2.02758e-07 prot_P08263 [peroxisome] + pmet_HMR_2112 [endoplasmic reticulum] → 2-hydroxy-17beta-estradiol-1-S-glutathione [endoplasmic reticulum]

10864. (No20) (HMR_2112No20)
   2.02758e-07 prot_P09210 [peroxisome] + pmet_HMR_2112 [endoplasmic reticulum] → 2-hydroxy-17beta-estradiol-1-S-glutathione [endoplasmic reticulum]

10865. (No1) (HMR_3538No1)
   pmet_HMR_3538 [lysosome] + 8.59044e-07 prot_P38571 [peroxisome] → cholesterol [lysosome] + lauric acid [lysosome]

10866. (No2) (HMR_3538No2)
   0.000252525 prot_P19835 [peroxisome] + pmet_HMR_3538 [lysosome] → cholesterol [lysosome] + lauric acid [lysosome]

10867. (No1) (HMR_3539No1)
   8.59044e-07 prot_P38571 [peroxisome] + pmet_HMR_3539 [lysosome] → cholesterol [lysosome] + tridecylic acid [lysosome]

10868. (No2) (HMR_3539No2)
   0.000252525 prot_P19835 [peroxisome] + pmet_HMR_3539 [lysosome] → cholesterol [lysosome] + tridecylic acid [lysosome]

10869. (No1) (HMR_3540No1)
   8.59044e-07 prot_P38571 [peroxisome] + pmet_HMR_3540 [lysosome] → cholesterol [lysosome] + myristic acid [lysosome]

10870. (No2) (HMR_3540No2)
   0.000252525 prot_P19835 [peroxisome] + pmet_HMR_3540 [lysosome] → cholesterol [lysosome] + myristic acid [lysosome]

10871. (No1) (HMR_3541No1)
   8.59044e-07 prot_P38571 [peroxisome] + pmet_HMR_3541 [lysosome] → (9E)-tetradecenoic acid [lysosome] + cholesterol [lysosome]

10872. (No2) (HMR_3541No2)
   0.000252525 prot_P19835 [peroxisome] + pmet_HMR_3541 [lysosome] → (9E)-tetradecenoic acid [lysosome] + cholesterol [lysosome]

10873. (No1) (HMR_3542No1)
   8.59044e-07 prot_P38571 [peroxisome] + pmet_HMR_3542 [lysosome] → (7Z)-tetradecenoic acid [lysosome] + cholesterol [lysosome]

10874. (No2) (HMR_3542No2)
   0.000252525 prot_P19835 [peroxisome] + pmet_HMR_3542 [lysosome] → (7Z)-tetradecenoic acid [lysosome] + cholesterol [lysosome]

10875. (No1) (HMR_3543No1)
   8.59044e-07 prot_P38571 [peroxisome] + pmet_HMR_3543 [lysosome] → cholesterol [lysosome] + physeteric acid [lysosome]

10876. (No2) (HMR_3543No2)
   0.000252525 prot_P19835 [peroxisome] + pmet_HMR_3543 [lysosome] → cholesterol [lysosome] + physeteric acid [lysosome]

10877. (No1) (HMR_3544No1)
   8.59044e-07 prot_P38571 [peroxisome] + pmet_HMR_3544 [lysosome] → cholesterol [lysosome] + pentadecylic acid [lysosome]

10878. (No2) (HMR_3544No2)
   0.000252525 prot_P19835 [peroxisome] + pmet_HMR_3544 [lysosome] → cholesterol [lysosome] + pentadecylic acid [lysosome]

10879. (No1) (HMR_3545No1)
   8.59044e-07 prot_P38571 [peroxisome] + pmet_HMR_3545 [lysosome] → cholesterol [lysosome] + palmitate [lysosome]

10880. (No2) (HMR_3545No2)
   0.000252525 prot_P19835 [peroxisome] + pmet_HMR_3545 [lysosome] → cholesterol [lysosome] + palmitate [lysosome]

10881. (No1) (HMR_3546No1)
   8.59044e-07 prot_P38571 [peroxisome] + pmet_HMR_3546 [lysosome] → 7-palmitoleic acid [lysosome] + cholesterol [lysosome]

10882. (No2) (HMR_3546No2)
   0.000252525 prot_P19835 [peroxisome] + pmet_HMR_3546 [lysosome] → 7-palmitoleic acid [lysosome] + cholesterol [lysosome]

10883. (No1) (HMR_3547No1)
   8.59044e-07 prot_P38571 [peroxisome] + pmet_HMR_3547 [lysosome] → cholesterol [lysosome] + palmitolate [lysosome]

10884. (No2) (HMR_3547No2)
   0.000252525 prot_P19835 [peroxisome] + pmet_HMR_3547 [lysosome] → cholesterol [lysosome] + palmitolate [lysosome]

10885. (No1) (HMR_3548No1)
   8.59044e-07 prot_P38571 [peroxisome] + pmet_HMR_3548 [lysosome] → cholesterol [lysosome] + margaric acid [lysosome]

10886. (No2) (HMR_3548No2)
   0.000252525 prot_P19835 [peroxisome] + pmet_HMR_3548 [lysosome] → cholesterol [lysosome] + margaric acid [lysosome]

10887. (No1) (HMR_3549No1)
   8.59044e-07 prot_P38571 [peroxisome] + pmet_HMR_3549 [lysosome] → (10Z)-heptadecenoic acid [lysosome] + cholesterol [lysosome]

10888. (No2) (HMR_3549No2)
   0.000252525 prot_P19835 [peroxisome] + pmet_HMR_3549 [lysosome] → (10Z)-heptadecenoic acid [lysosome] + cholesterol [lysosome]

10889. (No1) (HMR_3550No1)
   8.59044e-07 prot_P38571 [peroxisome] + pmet_HMR_3550 [lysosome] → 9-heptadecylenic acid [lysosome] + cholesterol [lysosome]

10890. (No2) (HMR_3550No2)
   0.000252525 prot_P19835 [peroxisome] + pmet_HMR_3550 [lysosome] → 9-heptadecylenic acid [lysosome] + cholesterol [lysosome]

10891. (No1) (HMR_3551No1)
   8.59044e-07 prot_P38571 [peroxisome] + pmet_HMR_3551 [lysosome] → cholesterol [lysosome] + stearate [lysosome]

10892. (No2) (HMR_3551No2)
   0.000252525 prot_P19835 [peroxisome] + pmet_HMR_3551 [lysosome] → cholesterol [lysosome] + stearate [lysosome]

10893. (No1) (HMR_3552No1)
   8.59044e-07 prot_P38571 [peroxisome] + pmet_HMR_3552 [lysosome] → cholesterol [lysosome] + oleate [lysosome]

10894. (No2) (HMR_3552No2)
   0.000252525 prot_P19835 [peroxisome] + pmet_HMR_3552 [lysosome] → cholesterol [lysosome] + oleate [lysosome]

10895. (No1) (HMR_3553No1)
   8.59044e-07 prot_P38571 [peroxisome] + pmet_HMR_3553 [lysosome] → (13Z)-octadecenoic acid [lysosome] + cholesterol [lysosome]

10896. (No2) (HMR_3553No2)
   0.000252525 prot_P19835 [peroxisome] + pmet_HMR_3553 [lysosome] → (13Z)-octadecenoic acid [lysosome] + cholesterol [lysosome]